aromatic biogenic amine degradation (bacteria) in an organism or community that the file does not name
Subsystem of output (mishakula-group/BioEMMA_article), a genome-scale metabolic model of an organism or community that the file does not name. It holds 42 reactions and 12 genes.

1. 2,5-dioxopentanoate:NADP+ 5-oxidoreductase (rxn00196_c0), EC 1.2.1.3, 1.1.1.70
   H2O + NADP + 2,5-Dioxopentanoate <=> 2 H+ + 2-Oxoglutarate + NADPH  (cytosol)
   Genes: GJPNBCKF_00242 or GJPNBCKF_00715 or GJPNBCKF_01519 or GJPNBCKF_02933 or GJPNBCKF_03039 or GJPNBCKF_03333 or GJPNBCKF_03409 or GJPNBCKF_03979 or GJPNBCKF_04011 or GJPNBCKF_04182
   KEGG R00264; MetaNetX MNXR106443

2. Acetaldehyde:NAD+ oxidoreductase (rxn00506_c0), EC 1.2.1.5
   H2O + NAD + Acetaldehyde => 2 H+ + NADH + Acetate  (cytosol)
   Genes: GJPNBCKF_00715 or GJPNBCKF_01519 or GJPNBCKF_02933 or GJPNBCKF_03039 or GJPNBCKF_03333 or GJPNBCKF_03409 or GJPNBCKF_03979 or GJPNBCKF_04011 or GJPNBCKF_04182
   KEGG R00710; MetaNetX MNXR95749

3. 3-aminopropanal:NAD+ oxidoreductase (rxn00653_c0), EC 1.2.1.5
   2 H+ + NADH + beta-Alanine <=> H2O + NAD + 3-Aminopropanal  (cytosol)
   Genes: GJPNBCKF_00715 or GJPNBCKF_01519 or GJPNBCKF_02933 or GJPNBCKF_03039 or GJPNBCKF_03333 or GJPNBCKF_03409 or GJPNBCKF_03979 or GJPNBCKF_04011 or GJPNBCKF_04182
   KEGG R00904; MetaNetX MNXR95748

4. D-Glyceraldehyde:NAD+ oxidoreductase (rxn01286_c0), EC 1.2.1.3, 1.1.1.70
   H2O + NAD + D-Glyceraldehyde => 2 H+ + NADH + Glycerate  (cytosol)
   Genes: GJPNBCKF_00715 or GJPNBCKF_01519 or GJPNBCKF_02933 or GJPNBCKF_03039 or GJPNBCKF_03333 or GJPNBCKF_03409 or GJPNBCKF_03979 or GJPNBCKF_04011 or GJPNBCKF_04182
   KEGG R01752; MetaNetX MNXR100310

5. 4-Aminobutyraldehyde:NAD+ oxidoreductase (rxn01459_c0), EC 1.2.1.3, 1.1.1.70
   H2O + NADP + 4-Aminobutanal => 2 H+ + NADPH + GABA  (cytosol)
   Genes: GJPNBCKF_00715 or GJPNBCKF_01519 or GJPNBCKF_02933 or GJPNBCKF_03039 or GJPNBCKF_03333 or GJPNBCKF_03409 or GJPNBCKF_03979 or GJPNBCKF_04011 or GJPNBCKF_04182
   KEGG R01986; MetaNetX MNXR94991

6. Tryptamine:oxygen oxidoreductase(deaminating)(flavin-containing) (rxn01564_c0), EC 1.4.3.21, 1.4.3.4, 1.4.3.9
   H2O + O2 + Tryptamine => H2O2 + NH3 + Indoleacetaldehyde  (cytosol)
   Genes: GJPNBCKF_03318 or GJPNBCKF_03978
   KEGG R02173; MetaNetX MNXR104952

7. Indole-3-acetaldehyde:NAD+ oxidoreductase (rxn01937_c0), EC 1.2.1.3, 1.1.1.70
   H2O + NAD + Indoleacetaldehyde <=> 2 H+ + NADH + Indoleacetate  (cytosol)
   Genes: GJPNBCKF_00715 or GJPNBCKF_01519 or GJPNBCKF_02933 or GJPNBCKF_03039 or GJPNBCKF_03333 or GJPNBCKF_03409 or GJPNBCKF_03979 or GJPNBCKF_04011 or GJPNBCKF_04182
   KEGG R02678; MetaNetX MNXR95744

8. Tyramine:oxygen oxidoreductase(deaminating)(flavin-containing) (rxn01715_c0), EC 1.4.3.21, 1.4.3.4, 1.4.3.9
   H2O + O2 + Tyramine => H2O2 + NH3 + 4-Hydroxyphenylacetaldehyde  (cytosol)
   Genes: GJPNBCKF_03318 or GJPNBCKF_03978
   KEGG R02382; MetaNetX MNXR104996

9. 4-Hydroxyphenylacetaldehyde:NAD+ oxidoreductase (rxn01943_c0), EC 1.2.1.5
   H2O + NAD + 4-Hydroxyphenylacetaldehyde <=> 2 H+ + NADH + 4-Hydroxyphenylacetate  (cytosol)
   Genes: GJPNBCKF_00715 or GJPNBCKF_02933 or GJPNBCKF_03039 or GJPNBCKF_03333 or GJPNBCKF_03409 or GJPNBCKF_03979 or GJPNBCKF_04011 or GJPNBCKF_04182
   MetaNetX MNXR95004

10. Aminoacetone:oxygen oxidoreductase(deaminating)(flavin-containing) (rxn01833_c0), EC 1.4.3.21, 1.4.3.4, 1.4.3.9
   H2O + O2 + Aminoacetone => H2O2 + NH3 + 2-Oxopropanal  (cytosol)
   Genes: GJPNBCKF_03318 or GJPNBCKF_03978
   KEGG R02529; MetaNetX MNXR95149

11. 4-[(1R)-2-Amino-1-hydroxyethyl]-1,2-benzenediol:oxygen oxidoreductase(deaminating)(flavin-containing) (rxn01836_c0), EC 1.4.3.21, 1.4.3.4, 1.4.3.9
   H2O + O2 + Arterenol => H2O2 + NH3 + 3,4-Dihydroxymandelaldehyde  (cytosol)
   Genes: GJPNBCKF_03318 or GJPNBCKF_03978
   KEGG R02532; MetaNetX MNXR94988

12. 3,4-Dihydroxymandelaldehyde:NAD+ oxidoreductase (rxn03335_c0), EC 1.2.1.5
   H2O + NAD + 3,4-Dihydroxymandelaldehyde <=> 2 H+ + NADH + Dihydroxymandelic acid  (cytosol)
   Genes: GJPNBCKF_00715 or GJPNBCKF_01519 or GJPNBCKF_02933 or GJPNBCKF_03039 or GJPNBCKF_03333 or GJPNBCKF_03409 or GJPNBCKF_03979 or GJPNBCKF_04011 or GJPNBCKF_04182
   KEGG R04882; MetaNetX MNXR109188

13. 4-aminobutanal:NAD+ 1-oxidoreductase (rxn01851_c0), EC 1.2.1.19, 1.5.1.35
   H2O + NAD + 4-Aminobutanal => 2 H+ + NADH + GABA  (cytosol)
   Genes: GJPNBCKF_00715 or GJPNBCKF_01519 or GJPNBCKF_02933 or GJPNBCKF_03039 or GJPNBCKF_03333 or GJPNBCKF_03409 or GJPNBCKF_03979 or GJPNBCKF_04011 or GJPNBCKF_04182
   KEGG R02549; MetaNetX MNXR95191

14. Phenethylamine:oxygen oxidoreductase (deaminating) (rxn01903_c0), EC 1.4.3.21, 1.4.3.4, 1.4.3.9
   H2O + O2 + Phenethylamine => H2O2 + NH3 + alpha-Tolualdehyde  (cytosol)
   Genes: GJPNBCKF_03318 or GJPNBCKF_03978
   KEGG R02613; MetaNetX MNXR102461

15. 5-Hydroxytryptamine:oxygen oxidoreductase(deaminating)(flavin-containing) (rxn02081_c0), EC 1.4.3.21, 1.4.3.4, 1.4.3.9
   H2O + O2 + Serotonin => H2O2 + NH3 + 5-Hydroxyindoleacetaldehyde  (cytosol)
   Genes: GJPNBCKF_03318 or GJPNBCKF_03978
   KEGG R02908; MetaNetX MNXR95082

16. 5-Hydroxyindoleacetaldehyde:NAD+ oxidoreductase (rxn03354_c0), EC 1.2.1.3, 1.1.1.70
   H2O + NAD + 5-Hydroxyindoleacetaldehyde <=> 2 H+ + NADH + 5-Hydroxyindoleacetate  (cytosol)
   Genes: GJPNBCKF_00715 or GJPNBCKF_01519 or GJPNBCKF_02933 or GJPNBCKF_03039 or GJPNBCKF_03333 or GJPNBCKF_03409 or GJPNBCKF_03979 or GJPNBCKF_04011 or GJPNBCKF_04182
   KEGG R04903; MetaNetX MNXR109205

17. 4-[(1R)-1-Hydroxy-2-(methylamino)ethyl]-1,2-benzenediol:oxygen oxidoreductase(deaminating)(flavin-containing) (rxn02087_c0), EC 1.4.3.21, 1.4.3.4, 1.4.3.9
   H2O + O2 + L-Adrenaline => H2O2 + 3,4-Dihydroxymandelaldehyde + Methanamine  (cytosol)
   Genes: GJPNBCKF_03318 or GJPNBCKF_03978
   KEGG R02919; MetaNetX MNXR107825

18. 2-Propyn-1-al:NAD+ oxidoreductase (rxn02106_c0), EC 1.2.1.3, 1.1.1.70
   H2O + NAD + 2-Propyn-1-al <=> 2 H+ + NADH + Propynoate  (cytosol)
   Genes: GJPNBCKF_00715 or GJPNBCKF_01519 or GJPNBCKF_02933 or GJPNBCKF_03039 or GJPNBCKF_03333 or GJPNBCKF_03409 or GJPNBCKF_03979 or GJPNBCKF_04011 or GJPNBCKF_04182
   KEGG R02940; MetaNetX MNXR107839

19. D-Glucuronolactone:NAD+ oxidoreductase (rxn02122_c0), EC 1.2.1.3, 1.1.1.70
   2 H2O + NAD + Glucurone => 3 H+ + NADH + D-Glucarate  (cytosol)
   Genes: GJPNBCKF_00715 or GJPNBCKF_01519 or GJPNBCKF_02933 or GJPNBCKF_03039 or GJPNBCKF_03333 or GJPNBCKF_03409 or GJPNBCKF_03979 or GJPNBCKF_04011 or GJPNBCKF_04182
   KEGG R02957; MetaNetX MNXR95753

20. 4-Trimethylammoniobutanal:NAD+ 1-oxidoreductase (rxn02350_c0), EC 1.2.1.3, 1.1.1.70
   H2O + NAD + 4-Trimethylammoniobutanal <=> 2 H+ + NADH + gamma-butyrobetaine  (cytosol)
   Genes: GJPNBCKF_00715 or GJPNBCKF_01519 or GJPNBCKF_02933 or GJPNBCKF_03039 or GJPNBCKF_03333 or GJPNBCKF_03409 or GJPNBCKF_03979 or GJPNBCKF_04011 or GJPNBCKF_04182
   KEGG R03283; MetaNetX MNXR108074

21. (S)-Methylmalonate semialdehyde:NAD+ oxidoreductase (rxn02729_c0), EC 1.2.1.3, 1.1.1.70
   H2O + NAD + 3-Oxo-2-methylpropanoate <=> 2 H+ + NADH + Methylmalonate  (cytosol)
   Genes: GJPNBCKF_00715 or GJPNBCKF_01519 or GJPNBCKF_02933 or GJPNBCKF_03039 or GJPNBCKF_03333 or GJPNBCKF_03409 or GJPNBCKF_03979 or GJPNBCKF_04011 or GJPNBCKF_04182

22. N-Acetylputrescine:oxygen oxidoreductase(deaminating)(flavin-containing) (rxn02826_c0), EC 1.4.3.21, 1.4.3.4, 1.4.3.9
   H2O + O2 + N-Acetylputrescine => H2O2 + NH3 + N4-Acetylaminobutanal  (cytosol)
   Genes: GJPNBCKF_03318 or GJPNBCKF_03978
   KEGG R04025; MetaNetX MNXR95900

23. N4-Acetylaminobutanal:NAD+ oxidoreductase (rxn03423_c0), EC 1.2.1.3, 1.1.1.70
   H2O + NAD + N4-Acetylaminobutanal <=> 2 H+ + NADH + 4-Acetamidobutanoate  (cytosol)
   Genes: GJPNBCKF_00715 or GJPNBCKF_01519 or GJPNBCKF_02933 or GJPNBCKF_03039 or GJPNBCKF_03333 or GJPNBCKF_03409 or GJPNBCKF_03979 or GJPNBCKF_04011 or GJPNBCKF_04182
   KEGG R05050; MetaNetX MNXR101805

24. Imidazole acetaldehyde:NAD+ oxidoreductase (rxn02853_c0), EC 1.2.1.3, 1.1.1.70
   H2O + NAD + Imidazole acetaldehyde <=> 2 H+ + NADH + 4-Imidazoleacetate  (cytosol)
   Genes: GJPNBCKF_00715 or GJPNBCKF_01519 or GJPNBCKF_02933 or GJPNBCKF_03039 or GJPNBCKF_03333 or GJPNBCKF_03409 or GJPNBCKF_03979 or GJPNBCKF_04011 or GJPNBCKF_04182
   KEGG R04065; MetaNetX MNXR95745

25. 4-(2-Aminoethyl)-1,2-benzenediol:oxygen oxidoreductase(deaminating)(flavin-containing) (rxn02993_c0), EC 1.4.3.21, 1.4.3.4, 1.4.3.9
   H2O + O2 + Dopamine => H2O2 + NH3 + Protocatechuatealdehyde  (cytosol)
   Genes: GJPNBCKF_03318 or GJPNBCKF_03978
   KEGG R04300; MetaNetX MNXR94989

26. 3,4-Dihydroxyphenylacetaldehyde:NAD+ oxidoreductase (rxn02364_c0), EC 1.2.1.5
   H2O + NAD + Protocatechuatealdehyde <=> 2 H+ + NADH + Homoprotocatechuate  (cytosol)
   Genes: GJPNBCKF_00715 or GJPNBCKF_01519 or GJPNBCKF_02933 or GJPNBCKF_03039 or GJPNBCKF_03333 or GJPNBCKF_03409 or GJPNBCKF_03979 or GJPNBCKF_04011 or GJPNBCKF_04182
   KEGG R03300; MetaNetX MNXR94831

27. 3alpha,7alpha-Dihydroxy-5beta-cholestan-26-al:NAD+ oxidoreductase (rxn03106_c0), EC 1.2.1.3, 1.1.1.70
   H2O + NAD + 3alpha,7alpha-Dihydroxy-5beta-cholestan-26-al <=> 2 H+ + NADH + 3alpha,7alpha-Dihydroxy-5beta-cholestanate  (cytosol)
   Genes: GJPNBCKF_00715 or GJPNBCKF_01519 or GJPNBCKF_02933 or GJPNBCKF_03039 or GJPNBCKF_03333 or GJPNBCKF_03409 or GJPNBCKF_03979 or GJPNBCKF_04011 or GJPNBCKF_04182
   KEGG R04506; MetaNetX MNXR108934

28. N-Methylhistamine:oxygen oxidoreductase (deaminating) (copper-containing) (rxn03195_c0), EC 1.4.3.21, 1.4.3.4, 1.4.3.9
   H2O + O2 + 3-Methylhistamine => H2O2 + NH3 + Methylimidazoleacetaldehyde  (cytosol)
   Genes: GJPNBCKF_03318 or GJPNBCKF_03978
   KEGG R04674; MetaNetX MNXR109037

29. 3-Methoxytyramine:oxygen oxidoreductase (deaminating) (copper-containing) (rxn03342_c0), EC 1.4.3.21, 1.4.3.4, 1.4.3.9
   H2O + O2 + 3-Methoxytyramine => H2O2 + NH3 + 3-Methoxy-4-hydroxyphenylacetaldehyde  (cytosol)
   Genes: GJPNBCKF_03318 or GJPNBCKF_03978
   KEGG R04890; MetaNetX MNXR94931

30. L-Normetanephrine:oxygen oxidoreductase (deaminating) (copper-containing) (rxn03345_c0), EC 1.4.3.21, 1.4.3.4, 1.4.3.9
   H2O + O2 + L-Normetanephrine => H2O2 + NH3 + 3-Methoxy-4-hydroxyphenylglycolaldehyde  (cytosol)
   Genes: GJPNBCKF_03318 or GJPNBCKF_03978
   KEGG R04893; MetaNetX MNXR109198

31. 3-Methoxy-4-hydroxyphenylglycolaldehyde:NAD+ oxidoreductase (rxn03343_c0), EC 1.2.1.5
   H2O + NAD + 3-Methoxy-4-hydroxyphenylglycolaldehyde <=> 2 H+ + NADH + Vanillylmandelic acid  (cytosol)
   Genes: GJPNBCKF_00715 or GJPNBCKF_01519 or GJPNBCKF_02933 or GJPNBCKF_03039 or GJPNBCKF_03333 or GJPNBCKF_03409 or GJPNBCKF_03979 or GJPNBCKF_04011 or GJPNBCKF_04182
   KEGG R04891; MetaNetX MNXR109196

32. L-Metanephrine:oxygen oxidoreductase (deaminating) (flavin-containing) (rxn03346_c0), EC 1.4.3.21, 1.4.3.4, 1.4.3.9
   H2O + O2 + L-Metanephrine => H2O2 + Methanamine + 3-Methoxy-4-hydroxyphenylglycolaldehyde  (cytosol)
   Genes: GJPNBCKF_03318 or GJPNBCKF_03978
   KEGG R04894; MetaNetX MNXR109199

33. 3-Hydroxykynurenamine:oxygen oxidoreductase(deaminating)(flavin-containing) (rxn03358_c0), EC 1.4.3.21, 1.4.3.4, 1.4.3.9
   O2 + 3-Hydroxykynurenamine => H2O2 + NH3 + Quinoline-4,8-diol  (cytosol)
   Genes: GJPNBCKF_03318 or GJPNBCKF_03978
   KEGG R04907; MetaNetX MNXR94907

34. 5-Hydroxykynurenamine:oxygen oxidoreductase(deaminating)(flavin-containing) (rxn03359_c0), EC 1.4.3.21, 1.4.3.4, 1.4.3.9
   O2 + 5-Hydroxykynurenamine => H2O2 + NH3 + Quinoline-4,6-diol  (cytosol)
   Genes: GJPNBCKF_03318 or GJPNBCKF_03978

35. Chloroacetaldehyde:NAD+ oxidoreductase (rxn03598_c0), EC 1.2.1.3, 1.1.1.70
   H2O + NAD + 2-Chloroethanal <=> 2 H+ + NADH + Chloroacetic acid  (cytosol)
   Genes: GJPNBCKF_00715 or GJPNBCKF_01519 or GJPNBCKF_02933 or GJPNBCKF_03039 or GJPNBCKF_03333 or GJPNBCKF_03409 or GJPNBCKF_03979 or GJPNBCKF_04011 or GJPNBCKF_04182
   KEGG R05286; MetaNetX MNXR109457

36. Aldehyde:NAD+ oxidoreductase (rxn04234_c0), EC 1.2.1.3, 1.1.1.70
   H2O + NAD + Perillaldehyde <=> 2 H+ + NADH + Perillic acid  (cytosol)
   Genes: GJPNBCKF_00715 or GJPNBCKF_01519 or GJPNBCKF_02933 or GJPNBCKF_03039 or GJPNBCKF_03333 or GJPNBCKF_03409 or GJPNBCKF_03979 or GJPNBCKF_04011 or GJPNBCKF_04182
   KEGG R06366; MetaNetX MNXR110183

37. 1-octanal dehydrogenase (NAD+) (rxn09975_c0), EC 1.2.1.3, 1.1.1.70
   H2O + NAD + octanal <=> 2 H+ + NADH + octanoate  (cytosol)
   Genes: GJPNBCKF_00715 or GJPNBCKF_01519 or GJPNBCKF_02933 or GJPNBCKF_03039 or GJPNBCKF_03333 or GJPNBCKF_03409 or GJPNBCKF_03979 or GJPNBCKF_04011 or GJPNBCKF_04182
   MetaNetX MNXR95760

38. fatty aldehyde dehydrogenase (rxn19124_c0), EC 1.2.1.3, 1.1.1.70
   H2O + NAD + 1-Octanal <=> 2 H+ + NADH + octanoate  (cytosol)
   Genes: GJPNBCKF_00715 or GJPNBCKF_01519 or GJPNBCKF_02933 or GJPNBCKF_03039 or GJPNBCKF_03333 or GJPNBCKF_03409 or GJPNBCKF_03979 or GJPNBCKF_04011 or GJPNBCKF_04182

39. didemethylcitalopram:oxygen oxidoreductase(deaminating)(flavin-containing) (rxn11875_c0), EC 1.4.3.21, 1.4.3.4, 1.4.3.9
   H2O + O2 + Didemethylcitalopram => H2O2 + NH3 + Citalopram aldehyde  (cytosol)
   Genes: GJPNBCKF_03318 or GJPNBCKF_03978
   KEGG R08348; MetaNetX MNXR97217

40. Citalopram:oxygen oxidoreductase(deaminating)(flavin-containing) (rxn12038_c0), EC 1.4.3.21, 1.4.3.4, 1.4.3.9
   H2O + O2 + Citalopram => H2O2 + Citalopram aldehyde + (CH3)2NH  (cytosol)
   Genes: GJPNBCKF_03318 or GJPNBCKF_03978
   KEGG R08346; MetaNetX MNXR111897

41. Demethylcitalopram:oxygen oxidoreductase(deaminating)(flavin-containing) (rxn12039_c0), EC 1.4.3.21, 1.4.3.4, 1.4.3.9
   H2O + O2 + Demethylcitalopram => H2O2 + Methanamine + Citalopram aldehyde  (cytosol)
   Genes: GJPNBCKF_03318 or GJPNBCKF_03978
   KEGG R08347; MetaNetX MNXR111898

42. 3-Butyn-1-al:NAD+ oxidoreductase (rxn33160_c0), EC 1.2.1.3, 1.1.1.70
   H2O + NAD + 3-Butyn-1-al <=> 2 H+ + NADH + 3-Butynoate  (cytosol)
   Genes: GJPNBCKF_00715 or GJPNBCKF_01519 or GJPNBCKF_02933 or GJPNBCKF_03039 or GJPNBCKF_03333 or GJPNBCKF_03409 or GJPNBCKF_03979 or GJPNBCKF_04011 or GJPNBCKF_04182

Genes: GJPNBCKF_00242, GJPNBCKF_00715, GJPNBCKF_01519, GJPNBCKF_02933, GJPNBCKF_03039, GJPNBCKF_03333, GJPNBCKF_03409, GJPNBCKF_03979, GJPNBCKF_04011, GJPNBCKF_04182, GJPNBCKF_03318, GJPNBCKF_03978